# Biosynthesis of cofactors - Nocardioidaceae bacterium TYQ2
KEGG pathway nbt01240
Organism: Nocardioidaceae bacterium TYQ2 (Prokaryotes > Bacteria > Actinomycetota > unclassified Nocardioidaceae)
The steps and any description are KEGG's general ones. This genome's genes are matched to them by orthology.
Class: Pathway map

Cobalamin biosynthesis, cobyrinate a,c-diamide => cobalamin (module M00122, complete in this genome)
(1) Cob(II)yrinate a,c diamide => Adenosyl cobyrinate a,c diamide. 2 ATP + 2 Cob(II)yrinate a,c diamide + [Reduced NADPH---hemoprotein reductase] <=> 2 Triphosphate + 2 Adenosyl cobyrinate a,c diamide + [Oxidized NADPH---hemoprotein reductase] (R12184, EC 2.5.1.17). Catalysed by cob(I)alamin adenosyltransferase: KLP28_14740; cob(I)alamin adenosyltransferase: cobO (KLP28_07520).
(2) Adenosyl cobyrinate a,c diamide => Adenosyl cobyrinate hexaamide. Adenosyl cobyrinate a,c diamide + 4 L-Glutamine + 4 ATP + 4 H2O <=> Adenosyl cobyrinate hexaamide + 4 L-Glutamate + 4 Orthophosphate + 4 ADP (R05225, EC 6.3.5.10). Catalysed by adenosylcobyric acid synthase: KLP28_07525.
(3) Adenosyl cobyrinate hexaamide => Adenosyl cobinamide. ATP + Adenosyl cobyrinate hexaamide + (R)-1-Aminopropan-2-ol <=> ADP + Orthophosphate + Adenosyl cobinamide (R07302, EC 6.3.1.10). Catalysed by adenosylcobinamide-phosphate synthase: cbiB (KLP28_07535).
(4) Adenosyl cobinamide => Adenosyl cobinamide phosphate. Adenosyl cobinamide + ATP <=> Adenosyl cobinamide phosphate + ADP (R05221, EC 2.7.1.156). Catalysed by adenosylcobinamide kinase / adenosylcobinamide-phosphate guanylyltransferase: cobU (KLP28_07540). Alternatively: Adenosyl cobinamide + GTP <=> Adenosyl cobinamide phosphate + GDP (R06558, EC 2.7.1.156). Catalysed by adenosylcobinamide kinase / adenosylcobinamide-phosphate guanylyltransferase: cobU.
- Alternative to steps 3-4: Adenosyl cobyrinate hexaamide => Adenosyl cobinamide phosphate. Adenosyl cobyrinate hexaamide + D-1-Aminopropan-2-ol O-phosphate + ATP <=> Adenosyl cobinamide phosphate + ADP + Orthophosphate (R06529, EC 6.3.1.10). Catalysed by adenosylcobinamide-phosphate synthase: cbiB.
(5) Adenosyl cobinamide phosphate => Adenosine-GDP-cobinamide. Adenosyl cobinamide phosphate + GTP <=> Adenosine-GDP-cobinamide + Diphosphate (R05222, EC 2.7.7.62). Catalysed by adenosylcobinamide kinase / adenosylcobinamide-phosphate guanylyltransferase: cobU.
(6) New starting compound: Dimethylbenzimidazole => N1-(5-Phospho-alpha-D-ribosyl)-5,6-dimethylbenzimidazole. Nicotinate D-ribonucleotide + Dimethylbenzimidazole <=> Nicotinate + N1-(5-Phospho-alpha-D-ribosyl)-5,6-dimethylbenzimidazole + H+ (R04148, EC 2.4.2.21). Catalysed by nicotinate-nucleotide--dimethylbenzimidazole phosphoribosyltransferase: cobT (KLP28_07545).
(7) N1-(5-Phospho-alpha-D-ribosyl)-5,6-dimethylbenzimidazole => alpha-Ribazole. N1-(5-Phospho-alpha-D-ribosyl)-5,6-dimethylbenzimidazole + H2O <=> alpha-Ribazole + Orthophosphate (R04594, EC 3.1.3.73). Catalysed by ribonuclease H / adenosylcobalamin/alpha-ribazole phosphatase: KLP28_03150.
(8) Adenosine-GDP-cobinamide + alpha-Ribazole => Cobamide coenzyme. Cobamide coenzyme + GMP <=> Adenosine-GDP-cobinamide + alpha-Ribazole (R05223, EC 2.7.8.26). Catalysed by adenosylcobinamide-GDP ribazoletransferase: cobS (KLP28_07550).

Heme biosynthesis, bacteria, glutamyl-tRNA => coproporphyrin III => heme (module M00926, complete in this genome)
(1) L-Glutamyl-tRNA(Glu) => (S)-4-Amino-5-oxopentanoate. L-Glutamyl-tRNA(Glu) + NADPH + H+ <=> (S)-4-Amino-5-oxopentanoate + tRNA(Glu) + NADP+ (R04109, EC 1.2.1.70). Catalysed by glutamyl-tRNA reductase: KLP28_05075.
(2) (S)-4-Amino-5-oxopentanoate => 5-Aminolevulinate. 5-Aminolevulinate <=> (S)-4-Amino-5-oxopentanoate (R02272, EC 5.4.3.8). Catalysed by glutamate-1-semialdehyde 2,1-aminomutase: hemL (KLP28_04650).
(3) 5-Aminolevulinate => Porphobilinogen. 2 5-Aminolevulinate <=> Porphobilinogen + 2 H2O (R00036, EC 4.2.1.24). Catalysed by porphobilinogen synthase: hemB (KLP28_05060).
(4) Porphobilinogen => Hydroxymethylbilane. 4 Porphobilinogen + H2O <=> Hydroxymethylbilane + 4 Ammonia (R00084, EC 2.5.1.61). Catalysed by hydroxymethylbilane synthase: hemC (KLP28_05070).
(5) Hydroxymethylbilane => Uroporphyrinogen III. Hydroxymethylbilane <=> Uroporphyrinogen III + H2O (R03165, EC 4.2.1.75). Catalysed by uroporphyrinogen-III synthase: KLP28_06265; uroporphyrinogen III methyltransferase / synthase: KLP28_05065.
(6) Uroporphyrinogen III => Coproporphyrinogen III. Uroporphyrinogen III <=> Coproporphyrinogen III + 4 CO2 (R03197, EC 4.1.1.37). Catalysed by uroporphyrinogen decarboxylase: hemE (KLP28_15505).
(7) Coproporphyrinogen III => Coproporphyrin III. Coproporphyrinogen III + 3 Oxygen <=> Coproporphyrin III + 3 Hydrogen peroxide (R04178, EC 1.3.3.15). Catalysed by protoporphyrinogen/coproporphyrinogen III oxidase: hemG (KLP28_15580).
(8) Coproporphyrin III => Fe-coproporphyrin III. Fe-coproporphyrin III + 2 H+ <=> Coproporphyrin III + Fe2+ (R11329, EC 4.99.1.9). Catalysed by protoporphyrin/coproporphyrin ferrochelatase: KLP28_15105.
(9) Fe-coproporphyrin III => Heme. Fe-coproporphyrin III + 2 Hydrogen peroxide <=> Heme + 2 CO2 + 4 H2O (R11522, EC 1.3.98.5). Catalysed by hydrogen peroxide-dependent heme synthase: KLP28_15585.

Siroheme biosynthesis, glutamyl-tRNA => siroheme (module M00846, complete in this genome)
(1) L-Glutamyl-tRNA(Glu) => (S)-4-Amino-5-oxopentanoate. Reaction R04109 (KLP28_05075), as in step 1 of module M00926.
(2) (S)-4-Amino-5-oxopentanoate => 5-Aminolevulinate. Reaction R02272 (hemL), as in step 2 of module M00926.
(3) 5-Aminolevulinate => Porphobilinogen. Reaction R00036 (hemB), as in step 3 of module M00926.
(4) Porphobilinogen => Hydroxymethylbilane. Reaction R00084 (hemC), as in step 4 of module M00926.
(5) Hydroxymethylbilane => Uroporphyrinogen III. Reaction R03165 (KLP28_06265, KLP28_05065), as in step 5 of module M00926.
(6) Uroporphyrinogen III => Precorrin 2. 2 S-Adenosyl-L-methionine + Uroporphyrinogen III <=> 2 S-Adenosyl-L-homocysteine + Precorrin 2 (R03194, EC 2.1.1.107). Catalysed by uroporphyrin-III C-methyltransferase / precorrin-2 dehydrogenase / sirohydrochlorin ferrochelatase: cobA (KLP28_15955); uroporphyrinogen III methyltransferase / synthase: KLP28_05065.
(7) Precorrin 2 => Sirohydrochlorin. Precorrin 2 + NAD+ <=> Sirohydrochlorin + NADH + H+ (R03947, EC 1.3.1.76). Catalysed by uroporphyrin-III C-methyltransferase / precorrin-2 dehydrogenase / sirohydrochlorin ferrochelatase: cobA.
(8) Sirohydrochlorin => Siroheme. Siroheme + 2 H+ <=> Fe2+ + Sirohydrochlorin (R02864, EC 4.99.1.4). Catalysed by uroporphyrin-III C-methyltransferase / precorrin-2 dehydrogenase / sirohydrochlorin ferrochelatase: cobA.

Tetrahydrofolate biosynthesis, GTP => THF (module M00126, complete in this genome)
(1) GTP => Formamidopyrimidine nucleoside triphosphate. GTP + H2O <=> Formamidopyrimidine nucleoside triphosphate (R00428, EC 3.5.4.16). Catalysed by GTP cyclohydrolase IA: folE (KLP28_08995).
(2) Formamidopyrimidine nucleoside triphosphate => 2,5-Diaminopyrimidine nucleoside triphosphate. Formamidopyrimidine nucleoside triphosphate + H2O <=> 2,5-Diaminopyrimidine nucleoside triphosphate + Formate (R05046, EC 3.5.4.16). Catalysed by GTP cyclohydrolase IA: folE.
(3) 2,5-Diaminopyrimidine nucleoside triphosphate <=> 2,5-Diamino-6-(5'-triphosphoryl-3',4'-trihydroxy-2'-oxopentyl)-amino-4-oxopyrimidine (R05048, EC 3.5.4.16). Catalysed by GTP cyclohydrolase IA: folE.
(4) 2,5-Diamino-6-(5'-triphosphoryl-3',4'-trihydroxy-2'-oxopentyl)-amino-4-oxopyrimidine => 7,8-Dihydroneopterin 3'-triphosphate. 7,8-Dihydroneopterin 3'-triphosphate + H2O <=> 2,5-Diamino-6-(5'-triphosphoryl-3',4'-trihydroxy-2'-oxopentyl)-amino-4-oxopyrimidine (R04639, EC 3.5.4.16). Catalysed by GTP cyclohydrolase IA: folE.
(5) 7,8-Dihydroneopterin 3'-triphosphate => Dihydroneopterin phosphate. Reaction R04638. No gene is listed for this step.
(6) Dihydroneopterin phosphate => 7,8-Dihydroneopterin. Reaction R04621. No gene is listed for this step.
- Alternative to steps 5-6: 7,8-Dihydroneopterin 3'-triphosphate => 7,8-Dihydroneopterin. 7,8-Dihydroneopterin 3'-triphosphate + 3 H2O <=> 7,8-Dihydroneopterin + 3 Orthophosphate (R04620, EC 3.1.3.1). Catalysed by alkaline phosphatase D: KLP28_15360.
(7) 7,8-Dihydroneopterin => 6-(Hydroxymethyl)-7,8-dihydropterin. 7,8-Dihydroneopterin <=> Glycolaldehyde + 6-(Hydroxymethyl)-7,8-dihydropterin (R03504, EC 4.1.2.25). Catalysed by 7,8-dihydroneopterin aldolase/epimerase/oxygenase: folB (KLP28_09005).
(8) 6-(Hydroxymethyl)-7,8-dihydropterin => 6-Hydroxymethyl-7,8-dihydropterin diphosphate. ATP + 6-(Hydroxymethyl)-7,8-dihydropterin <=> AMP + 6-Hydroxymethyl-7,8-dihydropterin diphosphate (R03503, EC 2.7.6.3). Catalysed by 2-amino-4-hydroxy-6-hydroxymethyldihydropteridine diphosphokinase: folK (KLP28_09010).
(9) From the product of step 7: 6-(Hydroxymethyl)-7,8-dihydropterin => Dihydropteroate. 6-(Hydroxymethyl)-7,8-dihydropterin + 4-Aminobenzoate <=> Dihydropteroate + H2O (R03066, EC 2.5.1.15). Catalysed by dihydropteroate synthase: KLP28_07415, folP (KLP28_09000).
(10) From the product of step 8: 6-Hydroxymethyl-7,8-dihydropterin diphosphate => Dihydropteroate. 6-Hydroxymethyl-7,8-dihydropterin diphosphate + 4-Aminobenzoate <=> Diphosphate + Dihydropteroate (R03067, EC 2.5.1.15). Catalysed by dihydropteroate synthase: KLP28_07415, folP.
(11) Dihydropteroate => Dihydrofolate. ATP + Dihydropteroate + L-Glutamate <=> ADP + Orthophosphate + Dihydrofolate (R02237, EC 6.3.2.12, 6.3.2.17). Catalysed by dihydrofolate synthase / folylpolyglutamate synthase: KLP28_03860.
(12) Dihydrofolate <=> Tetrahydrofolate. Tetrahydrofolate + NAD+ <=> Dihydrofolate + NADH + H+ (R00936, EC 1.5.1.3). Catalysed by dihydrofolate reductase: KLP28_00770. Alternatively: Tetrahydrofolate + NADP+ <=> Dihydrofolate + NADPH + H+ (R00939, EC 1.5.1.3). Catalysed by dihydrofolate reductase: KLP28_00770.

Pyrimidine ribonucleotide biosynthesis, UMP => UDP/UTP,CDP/CTP (module M00052, complete in this genome)
(1) UMP <=> UDP. ATP + UMP <=> ADP + UDP (R00158, EC 2.7.4.22). Catalysed by uridylate kinase: pyrH (KLP28_01035).
(2) UDP <=> UTP. ATP + UDP <=> ADP + UTP (R00156, EC 2.7.4.6). Catalysed by nucleoside-diphosphate kinase: ndk (KLP28_03850).
(3) UTP => CTP. ATP + UTP + Ammonia <=> ADP + Orthophosphate + CTP (R00571, EC 6.3.4.2). Catalysed by CTP synthase: KLP28_16935. Alternatively: ATP + UTP + L-Glutamine + H2O <=> ADP + Orthophosphate + CTP + L-Glutamate (R00573, EC 6.3.4.2). Catalysed by CTP synthase: KLP28_16935.
(4) CTP <=> CDP. ATP + CDP <=> ADP + CTP (R00570, EC 2.7.4.6). Catalysed by nucleoside-diphosphate kinase: ndk.

NAD biosynthesis, aspartate => quinolinate => NAD (module M00115, complete in this genome)
(1) L-Aspartate => Iminoaspartate. L-Aspartate + Oxygen <=> Iminoaspartate + Hydrogen peroxide (R00481, EC 1.4.3.16). Catalysed by L-aspartate oxidase: KLP28_05205.
(2) Iminoaspartate => Quinolinate. Quinolinate + 2 H2O + Orthophosphate <=> Iminoaspartate + Glycerone phosphate (R04292, EC 2.5.1.72). Catalysed by quinolinate synthase: nadA (KLP28_02650).
(3) Quinolinate => Nicotinate D-ribonucleotide. Nicotinate D-ribonucleotide + Diphosphate + CO2 <=> Quinolinate + 5-Phospho-alpha-D-ribose 1-diphosphate (R03348, EC 2.4.2.19). Catalysed by nicotinate-nucleotide pyrophosphorylase (carboxylating): nadC (KLP28_05200).
(4) Nicotinate D-ribonucleotide => Deamino-NAD+. ATP + Nicotinate D-ribonucleotide <=> Diphosphate + Deamino-NAD+ (R03005, EC 2.7.7.18). Catalysed by nicotinate-nucleotide adenylyltransferase: nadD (KLP28_03745).
(5) Deamino-NAD+ => NAD+. ATP + Deamino-NAD+ + L-Glutamine + H2O <=> AMP + Diphosphate + NAD+ + L-Glutamate (R00257, EC 6.3.5.1). Catalysed by NAD+ synthase (glutamine-hydrolysing): KLP28_03090.

Coenzyme A biosynthesis, pantothenate => CoA (module M00120, complete in this genome)
(1) Pantothenate => D-4'-Phosphopantothenate. ATP + Pantothenate <=> ADP + D-4'-Phosphopantothenate (R03018, EC 2.7.1.33). Catalysed by type I pantothenate kinase: coaA (KLP28_05000).
(2) D-4'-Phosphopantothenate => (R)-4'-Phosphopantothenoyl-L-cysteine. CTP + D-4'-Phosphopantothenate + L-Cysteine <=> CMP + Diphosphate + (R)-4'-Phosphopantothenoyl-L-cysteine (R04231, EC 6.3.2.5). Catalysed by phosphopantothenoylcysteine decarboxylase / phosphopantothenate---cysteine ligase: coaBC (KLP28_00065).
(3) (R)-4'-Phosphopantothenoyl-L-cysteine => Pantetheine 4'-phosphate. (R)-4'-Phosphopantothenoyl-L-cysteine <=> Pantetheine 4'-phosphate + CO2 (R03269, EC 4.1.1.36). Catalysed by phosphopantothenoylcysteine decarboxylase / phosphopantothenate---cysteine ligase: coaBC.
(4) Pantetheine 4'-phosphate => Dephospho-CoA. ATP + Pantetheine 4'-phosphate <=> Diphosphate + Dephospho-CoA (R03035, EC 2.7.7.3). Catalysed by pantetheine-phosphate adenylyltransferase: coaD (KLP28_01210).
(5) Dephospho-CoA => CoA. ATP + Dephospho-CoA <=> ADP + CoA (R00130, EC 2.7.1.24). Catalysed by dephospho-CoA kinase: coaE (KLP28_01820).

Adenine ribonucleotide biosynthesis, IMP => ADP,ATP (module M00049, complete in this genome)
(1) IMP => N6-(1,2-Dicarboxyethyl)-AMP. GTP + IMP + L-Aspartate <=> GDP + Orthophosphate + N6-(1,2-Dicarboxyethyl)-AMP (R01135, EC 6.3.4.4). Catalysed by adenylosuccinate synthase: KLP28_05505.
(2) N6-(1,2-Dicarboxyethyl)-AMP => AMP. N6-(1,2-Dicarboxyethyl)-AMP <=> Fumarate + AMP (R01083, EC 4.3.2.2). Catalysed by adenylosuccinate lyase: KLP28_05495.
(3) AMP => ADP. ATP + AMP <=> 2 ADP (R00127, EC 2.7.4.3). Catalysed by adenylate kinase: KLP28_09210.
(4) ADP => ATP. ATP + NDP <=> ADP + Nucleoside triphosphate (R00331, EC 2.7.4.6). Catalysed by nucleoside-diphosphate kinase: ndk.

Lipoic acid biosynthesis, plants and bacteria, octanoyl-ACP => dihydrolipoyl-E2/H (module M00881, complete in this genome)
(1) Octanoyl-[acp] => [Lipoyl-carrier protein E2]-N6-octanoyl-L-lysine. Octanoyl-[acp] + Lipoyl-carrier protein E2 <=> [Lipoyl-carrier protein E2]-N6-octanoyl-L-lysine + Acyl-carrier protein (R12427, EC 2.3.1.181). Catalysed by lipoyl(octanoyl) transferase: lipB (KLP28_02735).
(2) [Lipoyl-carrier protein E2]-N6-octanoyl-L-lysine => Enzyme N6-(dihydrolipoyl)lysine. [Lipoyl-carrier protein E2]-N6-octanoyl-L-lysine + [Fe-S] cluster scaffold protein carrying a [4Fe-4S]2+ cluster + 2 S-Adenosyl-L-methionine + 2 Reduced [2Fe-2S] ferredoxin + 8 H+ <=> Enzyme N6-(dihydrolipoyl)lysine + [Fe-S] cluster scaffold protein + 2 Hydrogen sulfide + 4 Fe2+ + 2 L-Methionine + 2 5'-Deoxyadenosine + 2 Oxidized [2Fe-2S] ferredoxin (R12423, EC 2.8.1.8). Catalysed by lipoyl synthase: lipA (KLP28_02760).
(3) From the substrate of step 1: Octanoyl-[acp] => [Glycine cleavage system H]-N6-octanoyl-L-lysine. Octanoyl-[acp] + Glycine cleavage system H <=> [Glycine cleavage system H]-N6-octanoyl-L-lysine + Acyl-carrier protein (R12428, EC 2.3.1.181). Catalysed by lipoyl(octanoyl) transferase: lipB.
(4) [Glycine cleavage system H]-N6-octanoyl-L-lysine => Dihydrolipoylprotein. [Glycine cleavage system H]-N6-octanoyl-L-lysine + [Fe-S] cluster scaffold protein carrying a [4Fe-4S]2+ cluster + 2 S-Adenosyl-L-methionine + 2 Reduced [2Fe-2S] ferredoxin + 8 H+ <=> Dihydrolipoylprotein + [Fe-S] cluster scaffold protein + 2 Hydrogen sulfide + 4 Fe2+ + 2 L-Methionine + 2 5'-Deoxyadenosine + 2 Oxidized [2Fe-2S] ferredoxin (R12424, EC 2.8.1.8). Catalysed by lipoyl synthase: lipA.

Heme biosynthesis, plants and bacteria, glutamate => heme (module M00121, partly present)
(1) L-Glutamate => L-Glutamyl-tRNA(Glu). tRNA(Glu) + L-Glutamate + ATP <=> L-Glutamyl-tRNA(Glu) + Diphosphate + AMP (R05578, EC 6.1.1.17). Catalysed by glutamyl-tRNA synthetase: KLP28_01390.
(2) L-Glutamyl-tRNA(Glu) => (S)-4-Amino-5-oxopentanoate. Reaction R04109 (KLP28_05075), as in step 1 of module M00926.
(3) (S)-4-Amino-5-oxopentanoate => 5-Aminolevulinate. Reaction R02272 (hemL), as in step 2 of module M00926.
(4) 5-Aminolevulinate => Porphobilinogen. Reaction R00036 (hemB), as in step 3 of module M00926.
(5) Porphobilinogen => Hydroxymethylbilane. Reaction R00084 (hemC), as in step 4 of module M00926.
(6) Hydroxymethylbilane => Uroporphyrinogen III. Reaction R03165 (KLP28_06265, KLP28_05065), as in step 5 of module M00926.
(7) Uroporphyrinogen III => Coproporphyrinogen III. Reaction R03197 (hemE), as in step 6 of module M00926.
(8) Coproporphyrinogen III => Protoporphyrinogen IX. Reaction R03220 or R06895. No gene is listed for this step.
(9) Protoporphyrinogen IX => Protoporphyrin. Protoporphyrinogen IX + 3 Oxygen <=> Protoporphyrin + 3 Hydrogen peroxide (R03222, EC 1.3.3.4). Catalysed by protoporphyrinogen/coproporphyrinogen III oxidase: hemG.
(10) Protoporphyrin => Heme. Protoporphyrin + Fe2+ <=> Heme + 2 H+ (R00310, EC 4.98.1.1). Catalysed by protoporphyrin/coproporphyrin ferrochelatase: KLP28_15105.

Riboflavin biosynthesis, plants and bacteria, GTP => riboflavin/FMN/FAD (module M00125, partly present)
(1) GTP => 2,5-Diamino-6-(5-phospho-D-ribosylamino)pyrimidin-4(3H)-one. GTP + 4 H2O <=> Formate + 2,5-Diamino-6-(5-phospho-D-ribosylamino)pyrimidin-4(3H)-one + 2 Orthophosphate (R00425, EC 3.5.4.25). Catalysed by 3,4-dihydroxy 2-butanone 4-phosphate synthase / GTP cyclohydrolase II: KLP28_17170.
(2) 2,5-Diamino-6-(5-phospho-D-ribosylamino)pyrimidin-4(3H)-one => 5-Amino-6-(5'-phosphoribosylamino)uracil. 2,5-Diamino-6-(5-phospho-D-ribosylamino)pyrimidin-4(3H)-one + H2O <=> 5-Amino-6-(5'-phosphoribosylamino)uracil + Ammonia (R03459, EC 3.5.4.26). Catalysed by diaminohydroxyphosphoribosylaminopyrimidine deaminase / 5-amino-6-(5-phosphoribosylamino)uracil reductase: ribD (KLP28_17180).
(3) 5-Amino-6-(5'-phosphoribosylamino)uracil => 5-Amino-6-(5'-phospho-D-ribitylamino)uracil. 5-Amino-6-(5'-phospho-D-ribitylamino)uracil + NADP+ <=> 5-Amino-6-(5'-phosphoribosylamino)uracil + NADPH + H+ (R03458, EC 1.1.1.193). Catalysed by diaminohydroxyphosphoribosylaminopyrimidine deaminase / 5-amino-6-(5-phosphoribosylamino)uracil reductase: ribD.
(4) 5-Amino-6-(5'-phospho-D-ribitylamino)uracil => 5-Amino-6-(1-D-ribitylamino)uracil. Reaction R07280. No gene is listed for this step.
(5) New starting compound: D-Ribulose 5-phosphate => L-3,4-Dihydroxybutan-2-one 4-phosphate. D-Ribulose 5-phosphate <=> L-3,4-Dihydroxybutan-2-one 4-phosphate + Formate (R07281, EC 4.1.99.12). Catalysed by 3,4-dihydroxy 2-butanone 4-phosphate synthase / GTP cyclohydrolase II: KLP28_17170.
(6) 5-Amino-6-(1-D-ribitylamino)uracil + L-3,4-Dihydroxybutan-2-one 4-phosphate => 6,7-Dimethyl-8-(D-ribityl)lumazine. 5-Amino-6-(1-D-ribitylamino)uracil + L-3,4-Dihydroxybutan-2-one 4-phosphate <=> 6,7-Dimethyl-8-(D-ribityl)lumazine + 2 H2O + Orthophosphate (R04457, EC 2.5.1.78). Catalysed by 6,7-dimethyl-8-ribityllumazine synthase: ribH (KLP28_17165).
(7) 6,7-Dimethyl-8-(D-ribityl)lumazine => Riboflavin. 2 6,7-Dimethyl-8-(D-ribityl)lumazine <=> Riboflavin + 5-Amino-6-(1-D-ribitylamino)uracil (R00066, EC 2.5.1.9). Catalysed by riboflavin synthase: KLP28_17175.
(8) Riboflavin => FMN. ATP + Riboflavin <=> ADP + FMN (R00549, EC 2.7.1.26). Catalysed by riboflavin kinase / FMN adenylyltransferase: KLP28_00865.
(9) FMN => FAD. ATP + FMN <=> Diphosphate + FAD (R00161, EC 2.7.7.2). Catalysed by riboflavin kinase / FMN adenylyltransferase: KLP28_00865.

Menaquinone biosynthesis, chorismate (+ polyprenyl-PP) => menaquinol (module M00116, partly present)
(1) Chorismate <=> Isochorismate (R01717, EC 5.4.4.2). Catalysed by menaquinone-specific isochorismate synthase: KLP28_04585.
(2) Isochorismate => 2-Succinyl-5-enolpyruvyl-6-hydroxy-3-cyclohexene-1-carboxylate. Isochorismate + 2-Oxoglutarate <=> 2-Succinyl-5-enolpyruvyl-6-hydroxy-3-cyclohexene-1-carboxylate + CO2 (R08165, EC 2.2.1.9). Catalysed by 2-succinyl-5-enolpyruvyl-6-hydroxy-3-cyclohexene-1-carboxylate synthase: menD (KLP28_04590).
(3) 2-Succinyl-5-enolpyruvyl-6-hydroxy-3-cyclohexene-1-carboxylate => (1R,6R)-6-Hydroxy-2-succinylcyclohexa-2,4-diene-1-carboxylate. Reaction R08166. No gene is listed for this step.
(4) (1R,6R)-6-Hydroxy-2-succinylcyclohexa-2,4-diene-1-carboxylate => 2-Succinylbenzoate. 2-Succinylbenzoate + H2O <=> (1R,6R)-6-Hydroxy-2-succinylcyclohexa-2,4-diene-1-carboxylate (R04031, EC 4.2.1.113). Catalysed by o-succinylbenzoate synthase: KLP28_04595.
(5) 2-Succinylbenzoate => 2-Succinylbenzoyl-CoA. ATP + 2-Succinylbenzoate + CoA <=> AMP + Diphosphate + 2-Succinylbenzoyl-CoA (R04030, EC 6.2.1.26). Catalysed by o-succinylbenzoate---CoA ligase: KLP28_04600.
(6) 2-Succinylbenzoyl-CoA => 1,4-Dihydroxy-2-naphthoyl-CoA. 2-Succinylbenzoyl-CoA <=> 1,4-Dihydroxy-2-naphthoyl-CoA + H2O (R07263, EC 4.1.3.36). Catalysed by naphthoate synthase: KLP28_07800.
(7) 1,4-Dihydroxy-2-naphthoyl-CoA => 1,4-Dihydroxy-2-naphthoate. Reaction R07262. No gene is listed for this step.
(8) 1,4-Dihydroxy-2-naphthoate + all-trans-Polyprenyl diphosphate => Demethylmenaquinol. all-trans-Polyprenyl diphosphate + 1,4-Dihydroxy-2-naphthoate <=> Demethylmenaquinol + Diphosphate + CO2 (R10757, EC 2.5.1.74). Catalysed by 1,4-dihydroxy-2-naphthoate polyprenyltransferase: KLP28_04605.
(9) Demethylmenaquinol => Menaquinol. Demethylmenaquinol + S-Adenosyl-L-methionine <=> Menaquinol + S-Adenosyl-L-homocysteine (R09736, EC 2.1.1.163). Catalysed by demethylmenaquinone methyltransferase / 2-methoxy-6-polyprenyl-1,4-benzoquinol methylase: KLP28_04580.

De novo pyrimidine biosynthesis, glutamine (+ PRPP) => UMP (module M00051, partly present)
(1) L-Glutamine => Carbamoyl phosphate. 2 ATP + L-Glutamine + HCO3- + H2O <=> 2 ADP + Orthophosphate + L-Glutamate + Carbamoyl phosphate (R00575, EC 6.3.5.5). Catalysed by carbamoyl-phosphate synthase large subunit: carB (KLP28_00100); carbamoyl-phosphate synthase small subunit: carA (KLP28_00105).
(2) Carbamoyl phosphate => N-Carbamoyl-L-aspartate. Carbamoyl phosphate + L-Aspartate <=> Orthophosphate + N-Carbamoyl-L-aspartate (R01397, EC 2.1.3.2). Catalysed by aspartate carbamoyltransferase catalytic subunit: KLP28_00120.
(3) N-Carbamoyl-L-aspartate => (S)-Dihydroorotate. (S)-Dihydroorotate + H2O <=> N-Carbamoyl-L-aspartate (R01993, EC 3.5.2.3). Catalysed by dihydroorotase: KLP28_00115.
(4) (S)-Dihydroorotate => Orotate. (S)-Dihydroorotate + Quinone <=> Orotate + Hydroquinone (R01868, EC 1.3.5.2). Catalysed by dihydroorotate dehydrogenase: KLP28_00095.
(5) Orotate + 5-Phospho-alpha-D-ribose 1-diphosphate => Orotidine 5'-phosphate. Orotidine 5'-phosphate + Diphosphate <=> Orotate + 5-Phospho-alpha-D-ribose 1-diphosphate (R01870, EC 2.4.2.10). Catalysed by orotate phosphoribosyltransferase: KLP28_05540, KLP28_06275.
(6) Orotidine 5'-phosphate => UMP. Orotidine 5'-phosphate <=> UMP + CO2 (R00965, EC 4.1.1.23). Catalysed by orotidine-5'-phosphate decarboxylase: pyrF (KLP28_00090).

Pantothenate biosynthesis, valine/L-aspartate => pantothenate (module M00119, partly present)
(1) L-Valine <=> 3-Methyl-2-oxobutanoic acid. L-Valine + 2-Oxoglutarate <=> 3-Methyl-2-oxobutanoic acid + L-Glutamate (R01214, EC 2.6.1.42). Catalysed by branched-chain amino acid aminotransferase: KLP28_00435, KLP28_01445.
(2) 3-Methyl-2-oxobutanoic acid => 2-Dehydropantoate. 5,10-Methylenetetrahydrofolate + 3-Methyl-2-oxobutanoic acid + H2O <=> Tetrahydrofolate + 2-Dehydropantoate (R01226, EC 2.1.2.11). Catalysed by 3-methyl-2-oxobutanoate hydroxymethyltransferase: panB (KLP28_03100).
(3) 2-Dehydropantoate => (R)-Pantoate. Reaction R02472. No gene is listed for this step.
(4) New starting compound: L-Aspartate => beta-Alanine. L-Aspartate <=> beta-Alanine + CO2 (R00489, EC 4.1.1.11). Catalysed by aspartate 1-decarboxylase: KLP28_05210.
(5) (R)-Pantoate + beta-Alanine => Pantothenate. ATP + (R)-Pantoate + beta-Alanine <=> AMP + Diphosphate + Pantothenate (R02473, EC 6.3.2.1). Catalysed by pantoate--beta-alanine ligase: panC (KLP28_05215).

Molybdenum cofactor biosynthesis, GTP => molybdenum cofactor (module M00880, partly present)
(1) GTP => (8S)-3',8-Cyclo-7,8-dihydroguanosine 5'-triphosphate. GTP + S-Adenosyl-L-methionine + Reduced acceptor <=> (8S)-3',8-Cyclo-7,8-dihydroguanosine 5'-triphosphate + 5'-Deoxyadenosine + L-Methionine + Acceptor (R09394, EC 4.1.99.22). Catalysed by GTP 3',8-cyclase: moaA (KLP28_15885).
(2) (8S)-3',8-Cyclo-7,8-dihydroguanosine 5'-triphosphate => Precursor Z. (8S)-3',8-Cyclo-7,8-dihydroguanosine 5'-triphosphate + H2O <=> Precursor Z + Diphosphate (R11372, EC 4.6.1.17). Catalysed by cyclic pyranopterin monophosphate synthase: moaC (KLP28_11110).
(3) Precursor Z => Molybdopterin. Precursor Z + 2 Thiocarboxy-[sulfur-carrier protein] <=> Molybdopterin + 2 Sulfur-carrier protein (R09395, EC 2.8.1.12). Catalysed by molybdopterin synthase catalytic subunit: KLP28_12735.
(4) Molybdopterin => Adenylated molybdopterin. Reaction R09726. No gene is listed for this step.
(5) Adenylated molybdopterin => Molybdoenzyme molybdenum cofactor. Adenylated molybdopterin + Molybdate <=> Molybdoenzyme molybdenum cofactor + AMP + H2O (R09735, EC 2.10.1.1). Catalysed by molybdopterin molybdotransferase: KLP28_11105.

C1-unit interconversion, prokaryotes (module M00140, partly present)
(1) Tetrahydrofolate => 5,10-Methylenetetrahydrofolate. 5,10-Methylenetetrahydrofolate + Glycine + H2O <=> Tetrahydrofolate + L-Serine (R00945, EC 2.1.2.1). Catalysed by glycine hydroxymethyltransferase: KLP28_15675.
(2) 5,10-Methylenetetrahydrofolate <=> 5,10-Methenyltetrahydrofolate. 5,10-Methylenetetrahydrofolate + NADP+ <=> 5,10-Methenyltetrahydrofolate + NADPH (R01220, EC 1.5.1.5). Catalysed by methylenetetrahydrofolate dehydrogenase (NADP+) / methenyltetrahydrofolate cyclohydrolase: KLP28_04675.
(3) 5,10-Methenyltetrahydrofolate <=> 10-Formyltetrahydrofolate. 5,10-Methenyltetrahydrofolate + H2O <=> 10-Formyltetrahydrofolate + H+ (R01655, EC 3.5.4.9). Catalysed by methylenetetrahydrofolate dehydrogenase (NADP+) / methenyltetrahydrofolate cyclohydrolase: KLP28_04675.
(4) 10-Formyltetrahydrofolate => Tetrahydrofolate. Reaction R00943. No gene is listed for this step.

Thiamine biosynthesis, archaea, AIR (+ NAD+) => TMP/TPP (module M00896, partly present)
(1) Glycine + NAD+ => ADP-5-ethyl-4-methylthiazole-2-carboxylate. Reaction R12026. No gene is listed for this step.
(2) ADP-5-ethyl-4-methylthiazole-2-carboxylate => 2-(2-Carboxy-4-methylthiazol-5-yl)ethyl phosphate. Reaction R10711. No gene is listed for this step.
(3) New starting compound: Aminoimidazole ribotide => 4-Amino-2-methyl-5-(phosphooxymethyl)pyrimidine. Reaction R03472. No gene is listed for this step.
(4) 4-Amino-2-methyl-5-(phosphooxymethyl)pyrimidine => 4-Amino-5-hydroxymethyl-2-methylpyrimidine diphosphate. ATP + 4-Amino-2-methyl-5-(phosphooxymethyl)pyrimidine <=> ADP + 4-Amino-5-hydroxymethyl-2-methylpyrimidine diphosphate (R04509, EC 2.7.4.7). Catalysed by hydroxymethylpyrimidine/phosphomethylpyrimidine kinase: thiD (KLP28_16410).
(5) 4-Amino-5-hydroxymethyl-2-methylpyrimidine diphosphate + 2-(2-Carboxy-4-methylthiazol-5-yl)ethyl phosphate => Thiamin monophosphate. 4-Amino-5-hydroxymethyl-2-methylpyrimidine diphosphate + 2-(2-Carboxy-4-methylthiazol-5-yl)ethyl phosphate <=> Thiamin monophosphate + Diphosphate + CO2 (R10712, EC 2.5.1.3). Catalysed by thiamine-phosphate pyrophosphorylase: thiE (KLP28_16415).
(6) Thiamin monophosphate => Thiamin diphosphate. ATP + Thiamin monophosphate <=> ADP + Thiamin diphosphate (R00617, EC 2.7.4.16). Catalysed by thiamine-monophosphate kinase: KLP28_01240.

Further reactions
- 3-Ketoglutaryl-[acp] methyl ester => 3-Hydroxyglutaryl-[acp] methyl ester. 3-Ketoglutaryl-[acp] methyl ester + NADPH + H+ <=> 3-Hydroxyglutaryl-[acp] methyl ester + NADP+ (R10116, EC 1.1.1.100). Catalysed by 3-oxoacyl-[acyl-carrier protein] reductase: KLP28_10040, KLP28_15285, KLP28_16405.
- 3-Ketopimeloyl-[acp] methyl ester => 3-Hydroxypimeloyl-[acp] methyl ester. 3-Ketopimeloyl-[acp] methyl ester + NADPH + H+ <=> 3-Hydroxypimeloyl-[acp] methyl ester + NADP+ (R10120, EC 1.1.1.100). Catalysed by 3-oxoacyl-[acyl-carrier protein] reductase: KLP28_10040, KLP28_15285, KLP28_16405.
- 2-Methoxy-6-all-trans-polyprenyl-1,4-benzoquinol => 5-Methoxy-2-methyl-3-(all-trans-polyprenyl)benzene-1,4-diol. S-Adenosyl-L-methionine + 2-Methoxy-6-all-trans-polyprenyl-1,4-benzoquinol <=> S-Adenosyl-L-homocysteine + 5-Methoxy-2-methyl-3-(all-trans-polyprenyl)benzene-1,4-diol (R09737, EC 2.1.1.201). Catalysed by demethylmenaquinone methyltransferase / 2-methoxy-6-polyprenyl-1,4-benzoquinol methylase: KLP28_04580.
- 3-Hydroxy-L-kynurenine => 3-Hydroxyanthranilate. 3-Hydroxy-L-kynurenine + H2O <=> 3-Hydroxyanthranilate + L-Alanine (R02668, EC 3.7.1.3). Catalysed by kynureninase: KLP28_16855.
- D-Fructose 6-phosphate => D-Mannose 6-phosphate. D-Mannose 6-phosphate <=> D-Fructose 6-phosphate (R00772, EC 5.3.1.8). Catalysed by mannose-6-phosphate isomerase: KLP28_09535.
- D-Mannose 1-phosphate => GDP-mannose. GTP + D-Mannose 1-phosphate <=> Diphosphate + GDP-mannose (R00885, EC 2.7.7.13). Catalysed by mannose-1-phosphate guanylyltransferase: KLP28_10495.
- D-Glucose 1-phosphate => UDP-glucose. UTP + D-Glucose 1-phosphate <=> Diphosphate + UDP-glucose (R00289, EC 2.7.7.9). Catalysed by UTP--glucose-1-phosphate uridylyltransferase: KLP28_11100.
- UDP-glucose => UDP-glucuronate. UDP-glucose + H2O + 2 NAD+ <=> UDP-glucuronate + 2 NADH + 2 H+ (R00286, EC 1.1.1.22). Catalysed by UDPglucose 6-dehydrogenase: KLP28_00985, KLP28_09530.
- 2-Oxo-3-hydroxy-4-phosphobutanoate <=> O-Phospho-4-hydroxy-L-threonine. O-Phospho-4-hydroxy-L-threonine + 2-Oxoglutarate <=> 2-Oxo-3-hydroxy-4-phosphobutanoate + L-Glutamate (R05085, EC 2.6.1.52). Catalysed by phosphoserine aminotransferase: KLP28_10940.
- Pyridoxine phosphate => Pyridoxal phosphate. Pyridoxine phosphate + Oxygen <=> Hydrogen peroxide + Pyridoxal phosphate (R00278, EC 1.4.3.5). Catalysed by pyridoxamine 5'-phosphate oxidase: pdxH (KLP28_10975).
- (2S)-2-Phospholactate => (2S)-Lactyl-2-diphospho-5'-guanosine. (2S)-2-Phospholactate + GTP <=> (2S)-Lactyl-2-diphospho-5'-guanosine + Diphosphate (R09397, EC 2.7.7.68). Catalysed by 2-phospho-L-lactate/phosphoenolpyruvate guanylyltransferase: KLP28_08785.
- (2S)-Lactyl-2-diphospho-5'-guanosine + 7,8-Didemethyl-8-hydroxy-5-deazariboflavin => Coenzyme F420-0. 7,8-Didemethyl-8-hydroxy-5-deazariboflavin + (2S)-Lactyl-2-diphospho-5'-guanosine <=> Coenzyme F420-0 + GMP (R09398, EC 2.7.8.28). Catalysed by LPPG:FO 2-phospho-L-lactate transferase: KLP28_10510.
- 6-Amino-6-deoxyfutalosine => Futalosine. 6-Amino-6-deoxyfutalosine + H2O <=> Futalosine + Ammonia (R10695, EC 3.5.4.40). Catalysed by aminodeoxyfutalosine deaminase: add (KLP28_11635).
- L-Glutamate => gamma-L-Glutamyl-L-cysteine. ATP + L-Glutamate + L-Cysteine <=> ADP + Orthophosphate + gamma-L-Glutamyl-L-cysteine (R00894, EC 6.3.2.2). Catalysed by glutamate---cysteine ligase: KLP28_01680.
- D-Ribose 5-phosphate + D-Glyceraldehyde 3-phosphate + L-Glutamine => Pyridoxal phosphate. D-Ribose 5-phosphate + D-Glyceraldehyde 3-phosphate + L-Glutamine <=> Pyridoxal phosphate + L-Glutamate + 3 H2O + Orthophosphate (R10089, EC 4.3.3.6). Catalysed by pyridoxal 5'-phosphate synthase pdxS subunit: pdxS (KLP28_00360); pyridoxal 5'-phosphate synthase pdxT subunit: pdxT (KLP28_00335).
- Phylloquinone => Phylloquinol. Phylloquinone + NADH + H+ <=> Phylloquinol + NAD+ (R03816, EC 1.6.5.2). Catalysed by NAD(P)H dehydrogenase (quinone): wrbA (KLP28_14205); NAD(P)H dehydrogenase (quinone): KLP28_11500, KLP28_11780.
- Heme => Heme O. Heme + H2O + trans,trans-Farnesyl diphosphate <=> Heme O + Diphosphate (R07411, EC 2.5.1.141). Catalysed by heme o synthase: KLP28_15770.
- Heme O => Heme A. Heme O + H2O + 2 Acceptor <=> Heme A + 2 Reduced acceptor (R07412, EC 1.17.99.9). Catalysed by heme a synthase: KLP28_15780.
- GTP => 7,8-Dihydroneopterin 3'-triphosphate. GTP + H2O <=> 7,8-Dihydroneopterin 3'-triphosphate + Formate (R00424, EC 3.5.4.16). Catalysed by GTP cyclohydrolase IA: folE.
- 4-Methyl-5-(2-phosphooxyethyl)thiazole + 4-Amino-5-hydroxymethyl-2-methylpyrimidine diphosphate => Thiamin monophosphate. 4-Amino-5-hydroxymethyl-2-methylpyrimidine diphosphate + 4-Methyl-5-(2-phosphooxyethyl)thiazole <=> Diphosphate + Thiamin monophosphate (R03223, EC 2.5.1.3). Catalysed by thiamine-phosphate pyrophosphorylase: thiE.
- Menaquinone => Menaquinol. Menaquinone + H+ + NADH <=> Menaquinol + NAD+ (R02964, EC 1.6.5.2). Catalysed by NAD(P)H dehydrogenase (quinone): wrbA; NAD(P)H dehydrogenase (quinone): KLP28_11500, KLP28_11780.
- NAD+ => NADP+. ATP + NAD+ <=> ADP + NADP+ (R00104, EC 2.7.1.23). Catalysed by NAD+ kinase: KLP28_16955.
- Dihydrofolate <=> Folate. Dihydrofolate + NAD+ <=> Folate + NADH + H+ (R02235, EC 1.5.1.3). Catalysed by dihydrofolate reductase: KLP28_00770.
- Folate => Tetrahydrofolate. Tetrahydrofolate + 2 NAD+ <=> Folate + 2 NADH + 2 H+ (R00937, EC 1.5.1.3). Catalysed by dihydrofolate reductase: KLP28_00770.
- Tetrahydrofolate <=> THF-L-glutamate. ATP + Tetrahydrofolate + L-Glutamate <=> ADP + Orthophosphate + THF-L-glutamate (R00942, EC 6.3.2.17). Catalysed by dihydrofolate synthase / folylpolyglutamate synthase: KLP28_03860.
- Folate => Tetrahydrofolate. Tetrahydrofolate + 2 NADP+ <=> Folate + 2 NADPH + 2 H+ (R00940, EC 1.5.1.3). Catalysed by dihydrofolate reductase: KLP28_00770.
- Dihydrofolate <=> Folate. Dihydrofolate + NADP+ <=> Folate + NADPH + H+ (R02236, EC 1.5.1.3). Catalysed by dihydrofolate reductase: KLP28_00770.
- 4-Amino-5-hydroxymethyl-2-methylpyrimidine => 4-Amino-2-methyl-5-(phosphooxymethyl)pyrimidine. ATP + 4-Amino-5-hydroxymethyl-2-methylpyrimidine <=> ADP + 4-Amino-2-methyl-5-(phosphooxymethyl)pyrimidine (R03471, EC 2.7.1.49). Catalysed by hydroxymethylpyrimidine/phosphomethylpyrimidine kinase: thiD.
- 5-(2-Hydroxyethyl)-4-methylthiazole => 4-Methyl-5-(2-phosphooxyethyl)thiazole. ATP + 5-(2-Hydroxyethyl)-4-methylthiazole <=> ADP + 4-Methyl-5-(2-phosphooxyethyl)thiazole (R04448, EC 2.7.1.50). Catalysed by hydroxyethylthiazole kinase: thiM (KLP28_16420).
- Enzyme N6-(dihydrolipoyl)lysine <=> Enzyme N6-(lipoyl)lysine. Enzyme N6-(dihydrolipoyl)lysine + NAD+ <=> Enzyme N6-(lipoyl)lysine + NADH + H+ (R07618, EC 1.8.1.4). Catalysed by dihydrolipoyl dehydrogenase: lpdA (KLP28_02710).
- L-Methionine => S-Adenosyl-L-methionine. Orthophosphate + Diphosphate + S-Adenosyl-L-methionine <=> ATP + L-Methionine + H2O (R00177, EC 2.5.1.6). Catalysed by S-adenosylmethionine synthetase: metK (KLP28_00060).
- Nicotinamide => Nicotinate. Nicotinamide + H2O <=> Nicotinate + Ammonia (R01268, EC 3.5.1.19). Catalysed by nicotinamidase/pyrazinamidase: KLP28_10100.
- Nicotinate => Nicotinate D-ribonucleotide. Nicotinate D-ribonucleotide + Diphosphate + ADP + Orthophosphate <=> Nicotinate + 5-Phospho-alpha-D-ribose 1-diphosphate + ATP + H2O + H+ (R01724, EC 6.3.4.21). Catalysed by nicotinate phosphoribosyltransferase: KLP28_10110.
- Cob(I)alamin => Cobamide coenzyme. ATP + Cob(I)alamin <=> Triphosphate + Cobamide coenzyme (R01492, EC 2.5.1.17). Catalysed by cob(I)alamin adenosyltransferase: KLP28_14740; cob(I)alamin adenosyltransferase: cobO.
- L-Cysteine => [Enzyme]-S-sulfanylcysteine. [Enzyme]-cysteine + L-Cysteine <=> [Enzyme]-S-sulfanylcysteine + L-Alanine (R07460, EC 2.8.1.7). Catalysed by cysteine desulfurase: KLP28_02610, KLP28_14980.
- 7,8-Dihydrobiopterin => Tetrahydrobiopterin. Tetrahydrobiopterin + NADP+ <=> 7,8-Dihydrobiopterin + NADPH + H+ (R11765, EC 1.5.1.3). Catalysed by dihydrofolate reductase: KLP28_00770.
- THF-polyglutamate <=> THF-polyglutamate. ATP + THF-polyglutamate(n) + L-Glutamate <=> ADP + Orthophosphate + THF-polyglutamate(n+1) (R04241, EC 6.3.2.17). Catalysed by dihydrofolate synthase / folylpolyglutamate synthase: KLP28_03860.

Modules complete in this genome
- Tetrahydrofolate biosynthesis, GTP => THF (M00126)
- Adenine ribonucleotide biosynthesis, IMP => ADP,ATP (M00049)
- Pyrimidine ribonucleotide biosynthesis, UMP => UDP/UTP,CDP/CTP (M00052)
- NAD biosynthesis, aspartate => quinolinate => NAD (M00115)
- Coenzyme A biosynthesis, pantothenate => CoA (M00120)
- Cobalamin biosynthesis, cobyrinate a,c-diamide => cobalamin (M00122)
- Siroheme biosynthesis, glutamyl-tRNA => siroheme (M00846)
- Lipoic acid biosynthesis, plants and bacteria, octanoyl-ACP => dihydrolipoyl-E2/H (M00881)
- Heme biosynthesis, bacteria, glutamyl-tRNA => coproporphyrin III => heme (M00926)
- Pyridoxal phosphate biosynthesis, R5P + glyceraldehyde-3P + glutamine => pyridoxal-P (M00916)
